Gut microbiome atlas model msp_0325: Galactose metabolism
Organism: Ruminococcus sp. UNK.MGS-30 (metagenomic species pangenome msp_0325)
19 reactions.
The model file names no subsystems; reactions are grouped by the subsystem or pathway that their identifiers have in BiGG, VMH, KEGG or MetaCyc, so a group may be only a fragment of its pathway.

reaction | equation | compartment | EC | gene rule | PMID
rxn00214: UDPglucose 4-epimerase | UDP-glucose <=> UDP-galactose | cytosol | 5.1.3.2 | - | -
rxn00358: UDP-D-galactopyranose furanomutase | UDP-galactose <=> UDP-D-galacto-1,4-furanose | cytosol | 5.4.99.9 | - | -
rxn00701: UDPglucose:alpha-D-galactose-1-phosphate uridylyltransferase | UDP-glucose + D-Galactose 1-phosphate <=> UDP-galactose + Glucose-1-phosphate | cytosol | 2.7.7.12 | - | -
rxn00819: Galactosylglycerol galactohydrolase | H2O + Galactosylglycerol => Glycerol + Galactose | cytosol | 3.2.1.22 | - | -
rxn00808: ATP:D-galactose 1-phosphotransferase | ATP + Galactose => ADP + D-Galactose 1-phosphate | cytosol | 2.7.1.6 | - | -
rxn00890: 1-alpha-D-Galactosyl-myo-inositol galactohydrolase | H2O + Galactinol => Galactose + L-Inositol | cytosol | 3.2.1.22 | - | -
rxn00977: Epimelibiose galactohydrolase | H2O + Epimelibiose => Galactose + D-Mannose | cytosol | 3.2.1.22 | - | -
rxn02093: Melibiitol galactohydrolase | H2O + Melibiitol => Galactose + Sorbitol | cytosol | 3.2.1.22 | - | -
rxn02314: ATP:D-tagatose-6-phosphate 1-phosphotransferase | ATP + D-Tagatose 6-phosphate => ADP + D-Tagatose 1,6-biphosphate | cytosol | 2.7.1.11, 2.7.1.144, 2.7.1.145, 2.7.1.56 | - | -
rxn02317: ITP:D-Tagatose 6-phosphate 1-phosphotransferase | ITP + D-Tagatose 6-phosphate <=> IDP + D-Tagatose 1,6-biphosphate | cytosol | 2.7.1.11 | - | -
rxn02315: CTP:D-Tagatose 6-phosphate 1-phosphotransferase | CTP + D-Tagatose 6-phosphate => CDP + D-Tagatose 1,6-biphosphate | cytosol | 2.7.1.11 | - | -
rxn02316: UTP:D-Tagatose 6-phosphate 1-phosphotransferase | UTP + D-Tagatose 6-phosphate => UDP + D-Tagatose 1,6-biphosphate | cytosol | 2.7.1.11 | - | -
rxn02596: a-galactosidase (stachyose) | H2O + Stachyose => Galactose + Melitose | cytosol | 3.2.1.22 | - | -
rxn00818: Raffinose galactohydrolase | H2O + Melitose => Sucrose + Galactose | cytosol | 3.2.1.22 | - | -
rxn00575: alpha-D-Glucoside glucohydrolase | H2O + Sucrose => D-Glucose + D-Fructose | cytosol | 3.2.1.20, 3.2.1.26, 3.2.1.48 | - | -
rxn01737: Raffinose fructohydrolase | H2O + Melitose => D-Fructose + Melibiose | cytosol | 3.2.1.26 | - | -
rxn00817: alpha-D-Glucoside glucohydrolase | H2O + Melibiose => D-Glucose + Galactose | cytosol | 3.2.1.20, 3.2.1.22 | - | -
rxn02597: Stachyose fructohydrolase | H2O + Stachyose => D-Fructose + Manninotriose | cytosol | 3.2.1.26 | - | -
rxn03838 | H2O + Manninotriose => Galactose + Melibiose | cytosol | 3.2.1.22 | - | -